One subsystem of 2775506928_genes (wtscott31/megasphaera-mjr8396c-gem), a genome-scale metabolic model of Megasphaera sp. MJR8396C: 3 reactions and 3 genes.

1. choline dehydrogenase, EC 1.1.1.1
   NAD + Choline -> H+ + NADH + Betaine aldehyde  (cytosol)
   Genes: 2776383206

2. p-cumic alcohol:NAD+ oxidoreductase, EC 1.2.1.8
   H2O + NAD + Betaine aldehyde -> 2 H+ + NADH + BET  (cytosol)
   Genes: 2776383028 or 2776383276

3. p-Cumic alcohol:NADP+ oxidoreductase, EC 1.2.1.8
   H2O + NADP + Betaine aldehyde <-> 2 H+ + NADPH + BET  (cytosol)
   Genes: 2776383028 or 2776383276

Subsystem: glycine betaine biosynthesis II (Gram-positive bacteria)